One subsystem of 1056 (emmaatlls/git_repository_emma), a genome-scale metabolic model of an organism or community that the file does not name: 16 reactions and 24 genes.
The model file names no subsystems; reactions are grouped by the subsystem or pathway that their identifiers have in BiGG, VMH, KEGG or MetaCyc, so a group may be only a fragment of its pathway.

1. Aspartate kinase, EC 2.7.2.4
   L-Aspartate + ATP <=> 4-Phospho-L-aspartate + ADP  (cytosol)
   Genes: LGNGDG_04998
   Rhea 23776, 23777; KEGG R00480; MetaNetX MNXR96085

2. Aspartate-semialdehyde dehydrogenase, EC 1.2.1.11
   L-Aspartate 4-semialdehyde + NADP+ + Phosphate <=> 4-Phospho-L-aspartate + H+ + NADPH  (cytosol)
   Genes: LGNGDG_03224
   Rhea 24284, 24285; KEGG R02291; MetaNetX MNXR96039

3. L-allo-threonine dehydrogenase, EC 1.1.1.381
   L-Allo-threonine + NADP+ <=> L-2-Amino-3-oxobutanoate + H+ + NADPH  (cytosol)
   Genes: LGNGDG_01795 or LGNGDG_01968
   Rhea 30055, 30056; KEGG R10851; MetaNetX MNXR96121

4. Homoserine dehydrogenase (NADPH), EC 1.1.1.3
   L-Homoserine + NADP+ <=> L-Aspartate 4-semialdehyde + H+ + NADPH  (cytosol)
   Genes: LGNGDG_00470
   Rhea 15761, 15762; KEGG R01775; MetaNetX MNXR100734

5. Dihydrodipicolinate synthase
   L-Aspartate 4-semialdehyde + Pyruvate => 2,3-Dihydrodipicolinate + 2 H2O + H+  (cytosol)
   Genes: LGNGDG_00191 or LGNGDG_00465 or LGNGDG_00704
   Rhea 14845, 14846; MetaNetX MNXR125801

6. Dihydrodipicolinate reductase (NADPH), EC 1.3.1.26
   2,3-Dihydrodipicolinate + H+ + NADPH => NADP+ + 2,3,4,5-Tetrahydrodipicolinate  (cytosol)
   Genes: LGNGDG_02228
   MetaNetX MNXR134418

7. Tetrahydrodipicolinate succinylase, EC 2.3.1.117
   H2O + Succinyl-CoA + 2,3,4,5-Tetrahydrodipicolinate => CoA + N-Succinyl-2-L-amino-6-oxoheptanedioate  (cytosol)
   Genes: LGNGDG_04587
   Rhea 17325, 17326; KEGG R04365; MetaNetX MNXR104806

8. Succinyldiaminopimelate transaminase, EC 2.6.1.17
   2-Oxoglutarate + N-Succinyl-LL-2,6-diaminoheptanedioate <=> L-Glutamate + N-Succinyl-2-L-amino-6-oxoheptanedioate  (cytosol)
   Genes: LGNGDG_01597 or LGNGDG_04302 or LGNGDG_04586
   Rhea 11960, 11961; KEGG R04475; MetaNetX MNXR104301

9. Homoserine kinase, EC 2.7.1.39
   ATP + L-Homoserine => ADP + H+ + O-Phospho-L-homoserine  (cytosol)
   Genes: LGNGDG_00916
   Rhea 13985, 13986; KEGG R01771; MetaNetX MNXR100737

10. Threonine synthase, EC 4.2.3.1
   H2O + O-Phospho-L-homoserine => Phosphate + L-Threonine  (cytosol)
   Genes: LGNGDG_00469
   Rhea 10840, 10841; KEGG R01466; MetaNetX MNXR104846

11. Threonine aldolase, EC 4.1.2.48, 4.1.2.5
   L-Threonine => Acetaldehyde + Glycine  (cytosol)
   Genes: LGNGDG_01758 or LGNGDG_02374 or LGNGDG_05012
   Rhea 19625, 19626; KEGG R00751; MetaNetX MNXR104833

12. Succinyl-diaminopimelate desuccinylase, EC 3.5.1.18
   H2O + N-Succinyl-LL-2,6-diaminoheptanedioate => LL-2,6-Diaminoheptanedioate + Succinate  (cytosol)
   Genes: LGNGDG_03457 or LGNGDG_04589
   Rhea 22608, 22609; KEGG R02734; MetaNetX MNXR104300

13. Diaminopimelate epimerase, EC 5.1.1.7
   LL-2,6-Diaminoheptanedioate <=> Meso-2,6-Diaminoheptanedioate  (cytosol)
   Genes: LGNGDG_01177
   Rhea 15393, 15394; KEGG R02735; MetaNetX MNXR97143

14. Diaminopimelate decarboxylase, EC 4.1.1.20
   Meso-2,6-Diaminoheptanedioate + H+ => CO2 + L-Lysine  (cytosol)
   Genes: LGNGDG_00991
   Rhea 15101, 15102; KEGG R00451; MetaNetX MNXR97141

15. Lysine decarboxylase, EC 4.1.1.18
   H+ + L-Lysine => 1,5-Diaminopentane + CO2  (cytosol)
   Genes: LGNGDG_00522 or LGNGDG_04560
   Rhea 22352, 22353; KEGG R00462; MetaNetX MNXR101256

16. L-allo-Threonine Aldolase
   L-Allo-threonine => Acetaldehyde + Glycine  (cytosol)
   Genes: LGNGDG_01758 or LGNGDG_02374 or LGNGDG_05012

Subsystem: Threonine and Lysine Metabolism